Respiratory chain in an organism or community that the file does not name
Subsystem of SRR9220490.asm1 (Gibbons-Lab/2021_microbiome_course_data), a genome-scale metabolic model of an organism or community that the file does not name. It holds 3 reactions and 11 genes.
The model file names no subsystems; reactions are grouped by the subsystem or pathway that their identifiers have in BiGG, VMH, KEGG or MetaCyc, so a group may be only a fragment of its pathway.

1. HYDA1
   Hydrogen [extracellular space] + 2 H+ [cytosol] + Menaquinone 6 [cytosol] → 2 H+ [extracellular space] + Menaquinol 6 [cytosol]
   Genes: k141_38_61 and k141_38_63 and k141_38_64

2. NADPHQR
   H+ + Menaquinone 6 + NADPH → Menaquinol 6 + NADP+  (cytosol)
   Genes: k141_154_57

3. NDH 1
   3 H+ [cytosol] + Menaquinone 6 [cytosol] + NADPH [cytosol] → 2 H+ [extracellular space] + Menaquinol 6 [cytosol] + NADP+ [cytosol]
   Genes: k141_97_23 and k141_97_24 and k141_97_25 and k141_97_29 and k141_97_33 and k141_97_34 and k141_97_35